azospira_genomic (mishakula-group/community_sampling): putrescine degradation I
Organism: an organism or community that the file does not name
5 reactions and 4 genes.
The model file names no subsystems; reactions are grouped by the subsystem or pathway that their identifiers have in BiGG, VMH, KEGG or MetaCyc, so a group may be only a fragment of its pathway.

- 2-Oxoglutarate0 [oryzae_c] + Putrescine0 [oryzae_c] + 0.01 oryzae_PTRCTA_oryzae_c upper bound [fraction_reaction] → L-Glutamate0 [oryzae_c] + 4-Aminobutanal0 [oryzae_c]. putrescine:2-oxoglutarate aminotransferase (EC 2.6.1.82), encoded by oryzae_NC_016616_1_3491945_3490812.
- H2O0 [oryzae_c] + NAD0 [oryzae_c] + 4-Aminobutanal0 [oryzae_c] + 0.01 oryzae_ABUTD_oryzae_c upper bound [fraction_reaction] → 2 H+0 [oryzae_c] + NADH0 [oryzae_c] + GABA0 [oryzae_c]. 4-aminobutanal:NAD+ 1-oxidoreductase (EC 1.2.1.3, 1.1.1.70), encoded by oryzae_NC_016616_1_104461_103052 or oryzae_NC_016616_1_1524762_1526264 or oryzae_NC_016616_1_445448_444015.
- 2 H+0 [oryzae_c] + NADH0 [oryzae_c] + beta-Alanine0 [oryzae_c] + 0.01 oryzae_ALDD22x_oryzae_c upper bound [fraction_reaction] ⇌ H2O0 [oryzae_c] + NAD0 [oryzae_c] + 3-Aminopropanal0 [oryzae_c] + 0.01 oryzae_ALDD22x_oryzae_c lower bound [fraction_reaction]. 3-aminopropanal:NAD+ oxidoreductase (EC 1.2.1.3, 1.1.1.70), encoded by oryzae_NC_016616_1_104461_103052 or oryzae_NC_016616_1_1524762_1526264 or oryzae_NC_016616_1_445448_444015.
- 4-Aminobutanal0 [oryzae_c] + 0.01 oryzae_RE0691C_oryzae_c upper bound [fraction_reaction] ⇌ H2O0 [oryzae_c] + 1-Pyrroline0 [oryzae_c] + 0.01 oryzae_RE0691C_oryzae_c lower bound [fraction_reaction]. R07408 (EC 2.6.1.82), encoded by oryzae_NC_016616_1_3491945_3490812.
- 2 H2O0 [oryzae_c] + NAD0 [oryzae_c] + 1-Pyrroline0 [oryzae_c] + 0.01 oryzae_rxn13788_oryzae_c0_oryzae_c upper bound [fraction_reaction] → 2 H+0 [oryzae_c] + NADH0 [oryzae_c] + GABA0 [oryzae_c]. 1-pyrroline dehydrogenase (EC 1.2.1.19, 1.5.1.35), encoded by oryzae_NC_016616_1_1524762_1526264 or oryzae_NC_016616_1_445448_444015.

Genes: oryzae_NC_016616_1_104461_103052, oryzae_NC_016616_1_1524762_1526264, oryzae_NC_016616_1_445448_444015, oryzae_NC_016616_1_3491945_3490812